One subsystem of 28026.0 (lanl/friendlyNets), a genome-scale metabolic model of Bifidobacterium pseudocatenulatum: 8 reactions and 7 genes.
The model file names no subsystems; reactions are grouped by the subsystem or pathway that their identifiers have in BiGG, VMH, KEGG or MetaCyc, so a group may be only a fragment of its pathway.

1. Xylitol:NAD+ 2-oxidoreductase (D-xylulose-forming), EC 1.1.1.9
   NAD + Xylitol <=> NADH + D-Lyxulose + H+  (cytosol)
   Genes: QTL81890.1

2. ATP:D-xylulose 5-phosphotransferase, EC 2.7.1.17
   ATP + D-Lyxulose => D-Xylulose5-phosphate + ADP + H+  (cytosol)
   Genes: QTL82003.1

3. L-ribulose-5-phosphate 4-epimerase, EC 5.1.3.4
   L-ribulose-5-phosphate <=> D-Xylulose5-phosphate  (cytosol)
   Genes: QTL81399.1

4. D-xylose aldose-ketose-isomerase, EC 5.3.1.5
   Xylose <=> D-Lyxulose  (cytosol)
   Genes: QTL81993.1

5. ATP:D-ribulose 5-phosphotransferase, EC 2.7.1.16, 2.7.1.47
   D-Ribulose + ATP => D-Ribulose5-phosphate + ADP + H+  (cytosol)
   Genes: QTL81400.1

6. L-Arabinose aldose-ketose-isomerase, EC 5.3.1.4
   L-Arabinose <=> L-Ribulose  (cytosol)
   Genes: QTL81398.1

7. ATP:L-ribulose 5-phosphotransferase, EC 2.7.1.16
   ATP + L-Ribulose => ADP + H+ + L-ribulose-5-phosphate  (cytosol)
   Genes: QTL81400.1

8. UTP:alpha-D-glucose-1-phosphate uridylyltransferase, EC 2.7.7.9
   UTP + Glucose-1-phosphate => UDP-glucose + PPi  (cytosol)
   Genes: QTL82530.1

Subsystem: Pentose and glucuronate interconversions